Citrate cycle (TCA cycle) in an organism or community that the file does not name
Subsystem of bin8.mdl (vicru93/Community-scale-metabolic-modelling-in-AD), a genome-scale metabolic model of an organism or community that the file does not name. It holds 7 reactions and 19 genes.
The model file names no subsystems; reactions are grouped by the subsystem or pathway that their identifiers have in BiGG, VMH, KEGG or MetaCyc, so a group may be only a fragment of its pathway.

reaction | equation | compartment | EC | gene rule | PMID
rxn00799_c0: (S)-malate hydro-lyase (fumarate-forming) | L-Malate ⇌ H2O + Fumarate | cytosol | 4.2.1.2 | (bin8_IDBA_re-assembly_contigs.fa_assembly.RAST.CDS.1783 and bin8_IDBA_re-assembly_contigs.fa_assembly.RAST.CDS.1783_mRNA) or bin8_IDBA_re-assembly_contigs.fa_assembly.RAST.CDS.999 | -
rxn01387_c0: Isocitrate:NADP+ oxidoreductase (decarboxylating) | NADP + Isocitrate ⇌ NADPH + H+ + Oxalosuccinate | cytosol | 1.1.1.42 | bin8_IDBA_re-assembly_contigs.fa_assembly.RAST.CDS.891 and bin8_IDBA_re-assembly_contigs.fa_assembly.RAST.CDS.1086 and bin8_IDBA_re-assembly_contigs.fa_assembly.RAST.CDS.891_mRNA and bin8_IDBA_re-assembly_contigs.fa_assembly.RAST.CDS.1086_mRNA | -
rxn00199_c0: oxalosuccinate carboxy-lyase (2-oxoglutarate-forming) | H+ + Oxalosuccinate → CO2 + 2-Oxoglutarate | cytosol | 4.1.1.-, 1.1.1.42 | bin8_IDBA_re-assembly_contigs.fa_assembly.RAST.CDS.891 and bin8_IDBA_re-assembly_contigs.fa_assembly.RAST.CDS.1086 and bin8_IDBA_re-assembly_contigs.fa_assembly.RAST.CDS.891_mRNA and bin8_IDBA_re-assembly_contigs.fa_assembly.RAST.CDS.1086_mRNA | -
rxn14048_c0: 2-oxoglutarate:ferredoxin oxidoreductase (decarboxylating) | CoA + 2-Oxoglutarate + 2 Oxidizedferredoxin → CO2 + H+ + Succinyl-CoA + 2 Reducedferredoxin | cytosol | 1.2.7.3 | bin8_IDBA_re-assembly_contigs.fa_assembly.RAST.CDS.1812 and bin8_IDBA_re-assembly_contigs.fa_assembly.RAST.CDS.1423 and bin8_IDBA_re-assembly_contigs.fa_assembly.RAST.CDS.1414 and bin8_IDBA_re-assembly_contigs.fa_assembly.RAST.CDS.727 and bin8_IDBA_re-assembly_contigs.fa_assembly.RAST.CDS.1416 and bin8_IDBA_re-assembly_contigs.fa_assembly.RAST.CDS.1424 and bin8_IDBA_re-assembly_contigs.fa_assembly.RAST.CDS.1415 and bin8_IDBA_re-assembly_contigs.fa_assembly.RAST.CDS.728 | -
rxn01388_c0: isocitrate hydro-lyase (cis-aconitate-forming) | Isocitrate ⇌ H2O + cis-Aconitate | cytosol | 4.2.1.3 | bin8_IDBA_re-assembly_contigs.fa_assembly.RAST.CDS.901_mRNA and bin8_IDBA_re-assembly_contigs.fa_assembly.RAST.CDS.901 | -
rxn00974_c0: citrate hydro-lyase (cis-aconitate-forming) | Citrate ⇌ H2O + cis-Aconitate | cytosol | 4.2.1.3, 4.2.1.4 | bin8_IDBA_re-assembly_contigs.fa_assembly.RAST.CDS.901_mRNA and bin8_IDBA_re-assembly_contigs.fa_assembly.RAST.CDS.901 | -
rxn00256_c0: acetyl-CoA:oxaloacetate C-acetyltransferase (thioester-hydrolysing) | H2O + Acetyl-CoA + Oxaloacetate → CoA + H+ + Citrate | cytosol | 2.3.3.1, 2.3.3.16, 4.1.3.7, 2.3.3.3 | bin8_IDBA_re-assembly_contigs.fa_assembly.RAST.CDS.900 and bin8_IDBA_re-assembly_contigs.fa_assembly.RAST.CDS.900_mRNA | -

Genes: bin8_IDBA_re-assembly_contigs.fa_assembly.RAST.CDS.891, bin8_IDBA_re-assembly_contigs.fa_assembly.RAST.CDS.1086, bin8_IDBA_re-assembly_contigs.fa_assembly.RAST.CDS.891_mRNA, bin8_IDBA_re-assembly_contigs.fa_assembly.RAST.CDS.1086_mRNA, bin8_IDBA_re-assembly_contigs.fa_assembly.RAST.CDS.1783, bin8_IDBA_re-assembly_contigs.fa_assembly.RAST.CDS.1783_mRNA, bin8_IDBA_re-assembly_contigs.fa_assembly.RAST.CDS.999, bin8_IDBA_re-assembly_contigs.fa_assembly.RAST.CDS.901_mRNA, bin8_IDBA_re-assembly_contigs.fa_assembly.RAST.CDS.901, bin8_IDBA_re-assembly_contigs.fa_assembly.RAST.CDS.900, bin8_IDBA_re-assembly_contigs.fa_assembly.RAST.CDS.900_mRNA, bin8_IDBA_re-assembly_contigs.fa_assembly.RAST.CDS.1812, bin8_IDBA_re-assembly_contigs.fa_assembly.RAST.CDS.1423, bin8_IDBA_re-assembly_contigs.fa_assembly.RAST.CDS.1414, bin8_IDBA_re-assembly_contigs.fa_assembly.RAST.CDS.727, bin8_IDBA_re-assembly_contigs.fa_assembly.RAST.CDS.1416, bin8_IDBA_re-assembly_contigs.fa_assembly.RAST.CDS.1424, bin8_IDBA_re-assembly_contigs.fa_assembly.RAST.CDS.1415, bin8_IDBA_re-assembly_contigs.fa_assembly.RAST.CDS.728